iHsaEC21_clean (MSBIDynamics/HMPV-Host-VBOF): Fatty acid elongation
Organism: an organism or community that the file does not name
22 reactions and 7 genes.
The model file names no subsystems; reactions are grouped by the subsystem or pathway that their identifiers have in BiGG, VMH, KEGG or MetaCyc, so a group may be only a fragment of its pathway.

reaction | equation | compartment | EC | gene rule | PMID
RXN_45_12567: RXN-12567 | trans-hex-2-enoyl-CoA + H2O ⇌ (S)-3-hydroxyhexanoyl-CoA | CCO-CYTOSOL | 4.2.1.17 | - | -
RXN_45_12570: RXN-12570 | (S)-3-hydroxyhexanoyl-CoA + Nicotinamide adenine dinucleotide ⇌ 3-oxohexanoyl-CoA + Nicotinamide adenine dinucleotide - reduced + H+ | CCO-CYTOSOL | 1.1.1.35 | - | -
RXN_45_20678: RXN-20678 | (2E)-oct-2-enoyl-CoA + H2O ⇌ (S)-3-hydroxyoctanoyl-CoA | CCO-CYTOSOL | 4.2.1.17 | - | -
RXN_45_20679: RXN-20679 | (S)-3-hydroxyoctanoyl-CoA + Nicotinamide adenine dinucleotide ⇌ 3-oxooctanoyl-CoA + Nicotinamide adenine dinucleotide - reduced + H+ | CCO-CYTOSOL | 1.1.1.35 | - | -
RXN_45_14277: RXN-14277 | 3-oxooctanoyl-CoA + Coenzyme A ⇌ hexanoyl-CoA + Acetyl-CoA | CCO-CYTOSOL | 2.3.1.16 | ACAA2 [HS09539] or HADHB [HS06436] | -
RXN_45_14274: RXN-14274 | 3-oxododecanoyl-CoA + Coenzyme A ⇌ decanoyl-CoA + Acetyl-CoA | CCO-CYTOSOL | 2.3.1.16 | ACAA2 [HS09539] or HADHB [HS06436] | -
FAS80COA_L: fatty acyl-CoA synthase (n-C8:0CoA), lumped reaction | Acetyl-CoA + 9 H+ + 3 Malonyl-CoA + 6 NADPH → 3 Coenzyme A + 6 Nicotinamide adenine dinucleotide phosphate + Octanoyl-CoA (n-C8:0CoA) + 3 CO2 + 3 H2O | CCO-CYTOSOL | 2.3.1.86 | FASN | -
FAS100COA: fatty acyl-CoA synthase (n-C10:0CoA) | 3 H+ + Malonyl-CoA + Octanoyl-CoA (n-C8:0CoA) + 2 NADPH → Decanoyl-CoA (n-C10:0CoA) + Coenzyme A + 2 Nicotinamide adenine dinucleotide phosphate + CO2 + H2O | CCO-CYTOSOL | 2.3.1.86 | FASN | -
FAS120COA: fatty-acyl-CoA synthase (n-C12:0CoA) | Decanoyl-CoA (n-C10:0CoA) + 3 H+ + Malonyl-CoA + 2 NADPH → Dodecanoyl-CoA (n-C12:0CoA) + Coenzyme A + 2 Nicotinamide adenine dinucleotide phosphate + CO2 + H2O | CCO-CYTOSOL | 2.3.1.86 | FASN | -
FAS140COA: fatty-acyl-CoA synthase (n-C14:0CoA) | Dodecanoyl-CoA (n-C12:0CoA) + 3 H+ + Malonyl-CoA + 2 NADPH → Coenzyme A + 2 Nicotinamide adenine dinucleotide phosphate + CO2 + H2O + myristoyl-CoA | CCO-CYTOSOL | 2.3.1.86 | FASN | -
RXN_45_20675: RXN-20675 | (2E)-dodec-2-enoyl-CoA + H2O ⇌ (S)-3-hydroxydodecanoyl-CoA | CCO-CYTOSOL | 4.2.1.17 | - | -
RXN_45_20676: RXN-20676 | (S)-3-hydroxydodecanoyl-CoA + Nicotinamide adenine dinucleotide ⇌ 3-oxododecanoyl-CoA + Nicotinamide adenine dinucleotide - reduced + H+ | CCO-CYTOSOL | 1.1.1.211, 1.1.1.35 | - | -
1_46_1_46_1_46_211_45_RXN: 1.1.1.211-RXN | a long-chain (3S)-3-hydroxyacyl-CoA + Nicotinamide adenine dinucleotide ⇌ a long-chain 3-oxoacyl-CoA + Nicotinamide adenine dinucleotide - reduced + H+ | CCO-CYTOSOL | 1.1.1.211 | HADHA [HS01481] | -
RXN_45_7698: RXN-7698 | a very-long-chain oxoacyl-CoA + NADPH + H+ ⇌ a very-long-chain (3R)-3-hydroxyacyl-CoA + Nicotinamide adenine dinucleotide phosphate | CCO-CYTOSOL | 1.1.1.330 | HSD17B12 [HS07581] or HADH [HS06563] | -
DESAT16_2: palmitoyl-CoA desaturase (n-C16:0CoA -> n-C16:1CoA) | H+ + Nicotinamide adenine dinucleotide - reduced + Palmitoyl-CoA (n-C16:0CoA) + oxygen → Hexadecenoyl-CoA (n-C16:1CoA) + Nicotinamide adenine dinucleotide + 2 H2O | CCO-CYTOSOL | - | SCD | -
DESAT22_2p: fatty acyl-CoA desaturase (n-C22:5CoA -> n-C22:6CoA) | H+ + Nicotinamide adenine dinucleotide - reduced + clupanodonyl CoA + oxygen → Nicotinamide adenine dinucleotide + cervonyl coenzyme A + 2 H2O | CCO-PEROX-LUM | - | - | -
FAS180COA: fatty-acyl-CoA synthase (n-C18:0CoA) | 3 H+ + Malonyl-CoA + Palmitoyl-CoA (n-C16:0CoA) + 2 NADPH → Coenzyme A + 2 Nicotinamide adenine dinucleotide phosphate + CO2 + H2O + stearoyl-CoA | CCO-CYTOSOL | 2.3.1.86 | FASN | -
DESAT18_3: stearoyl-CoA desaturase (n-C18:0CoA -> n-C18:1CoA) | H+ + Nicotinamide adenine dinucleotide - reduced + oxygen + stearoyl-CoA → Nicotinamide adenine dinucleotide + Octadecenoyl-CoA (n-C18:1CoA) + 2 H2O | CCO-CYTOSOL | - | SCD | -
DESAT18_4: stearoyl-CoA desaturase (n-C18:0CoA -> n-C18:1CoA) | H+ + Nicotinamide adenine dinucleotide - reduced + oxygen + stearoyl-CoA → Nicotinamide adenine dinucleotide + vaccenyl coenzyme A + 2 H2O | CCO-CYTOSOL | - | SCD | -
DESAT18_5: stearoyl-CoA desaturase (n-C18:0CoA -> n-C18:1CoA) | H+ + Nicotinamide adenine dinucleotide - reduced + oxygen + stearoyl-CoA → trans-Octadec-2-enoyl-CoA + Nicotinamide adenine dinucleotide + 2 H2O | CCO-CYTOSOL | - | SCD | -
2_46_3_46_1_46_155_45_RXN: 2.3.1.155-RXN | Coenzyme A + 3-oxo-palmitoyl-CoA ⇌ Acetyl-CoA + Tetradecanoyl-CoA (n-C14:0CoA) | CCO-MIT-LUM | 2.3.1.155 | - | -
RXN_45_16560: RXN-16560 | Acetyl-CoA + Tetradecanoyl-CoA (n-C14:0CoA) ⇌ Coenzyme A + 3-oxo-palmitoyl-CoA | CCO-MIT-LUM | 2.3.1.155 | - | -